Reactions with no subsystem in an organism or community that the file does not name (part 9 of 9)
Subsystem of Model Exported from COBRA Toolbox (pwendering/COMMIT), a genome-scale metabolic model of an organism or community that the file does not name. It holds 1821 reactions and 985 genes.

1624. MNXR103004_e
   H2O + Phosphatidylglycerol (ditetradecanoyl, n-C14:0) -> H+ + Tetradecanoate (n-C14:0) + 1-Acyl-sn-glycero-3-phosphoglycerol (n-C14:0)  (extracellular space)

1625. MNXR101156_e
   H2O + 1-Acyl-sn-glycero-3-phosphoglycerol (n-C14:0) -> H+ + Tetradecanoate (n-C14:0) + Glycerophosphoglycerol  (extracellular space)
   Genes: Soil750|Soil750.peg.224

1626. MNXR102563_e
   H2O + Phosphatidylglycerophosphate (dihexadecanoyl, n-C16:0) -> Phosphatidylglycerol (dihexadecanoyl, n-C16:0) + Phosphate  (extracellular space)

1627. MNXR102984_e
   H2O + Phosphatidylglycerol (dihexadecanoyl, n-C16:0) -> H+ + Hexadecanoate (n-C16:0) + 2-Acyl-sn-glycero-3-phosphoglycerol (n-C16:0)  (extracellular space)

1628. MNXR103006_e
   H2O + Phosphatidylglycerol (dihexadecanoyl, n-C16:0) -> H+ + Hexadecanoate (n-C16:0) + 1-Acyl-sn-glycero-3-phosphoglycerol (n-C16:0)  (extracellular space)

1629. MNXR101158_e
   H2O + 1-Acyl-sn-glycero-3-phosphoglycerol (n-C16:0) -> H+ + Hexadecanoate (n-C16:0) + Glycerophosphoglycerol  (extracellular space)
   Genes: Soil750|Soil750.peg.224

1630. MNXR102565_e
   H2O + Phosphatidylglycerophosphate (dihexadec-9-enoyl, n-C16:1) -> Phosphatidylglycerol (dihexadec-9-enoyl, n-C16:1) + Phosphate  (extracellular space)

1631. MNXR102985_e
   H2O + Phosphatidylglycerol (dihexadec-9-enoyl, n-C16:1) -> H+ + 2-Acyl-sn-glycero-3-phosphoglycerol (n-C16:1) + Hexadecenoate (n-C16:1)  (extracellular space)

1632. MNXR102566_e
   H2O + Phosphatidylglycerophosphate (dioctadecanoyl, n-C18:0) -> Phosphatidylglycerol (dioctadecanoyl, n-C18:0) + Phosphate  (extracellular space)

1633. MNXR102986_e
   H2O + Phosphatidylglycerol (dioctadecanoyl, n-C18:0) -> H+ + 2-Acyl-sn-glycero-3-phosphoglycerol (n-C18:0) + Octadecanoate (n-C18:0)  (extracellular space)

1634. MNXR103008_e
   H2O + Phosphatidylglycerol (dioctadecanoyl, n-C18:0) -> H+ + Octadecanoate (n-C18:0) + 1-Acyl-sn-glycero-3-phosphoglycerol (n-C18:0)  (extracellular space)

1635. MNXR101160_e
   H2O + 1-Acyl-sn-glycero-3-phosphoglycerol (n-C18:0) -> H+ + Octadecanoate (n-C18:0) + Glycerophosphoglycerol  (extracellular space)
   Genes: Soil750|Soil750.peg.224

1636. MNXR102567_e
   H2O + Phosphatidylglycerophosphate (dioctadec-11-enoyl, n-C18:1) -> Phosphatidylglycerol (dioctadec-11-enoyl, n-C18:1) + Phosphate  (extracellular space)

1637. MNXR102987_e
   Phosphatidylglycerol (dioctadec-11-enoyl, n-C18:1) + H2O -> H+ + Octadecenoate (n-C18:1) + 2-Acyl-sn-glycero-3-phosphoglycerol (n-C18:1)  (extracellular space)

1638. MNXR103009_e
   Phosphatidylglycerol (dioctadec-11-enoyl, n-C18:1) + H2O -> H+ + Octadecenoate (n-C18:1) + 1-Acyl-sn-glycero-3-phosphoglycerol (n-C18:1)  (extracellular space)

1639. MNXR101161_e
   H2O + 1-Acyl-sn-glycero-3-phosphoglycerol (n-C18:1) -> H+ + Octadecenoate (n-C18:1) + Glycerophosphoglycerol  (extracellular space)
   Genes: Soil750|Soil750.peg.224

1640. MNXR102974_e
   H2O + Phosphatidylethanolamine (didodecanoyl, n-C12:0) -> H+ + Dodecanoate (n-C12:0) + 2-Acyl-sn-glycero-3-phosphoethanolamine (n-C12:0)  (extracellular space)

1641. MNXR102975_e
   H2O + Phosphatidylethanolamine (ditetradecanoyl, n-C14:0) -> H+ + Tetradecanoate (n-C14:0) + 2-Acyl-sn-glycero-3-phosphoethanolamine (n-C14:0)  (extracellular space)

1642. MNXR102976_e
   H2O + Phosphatidylethanolamine (ditetradec-7-enoyl, n-C14:1) -> H+ + 2-Acyl-sn-glycero-3-phosphoethanolamine (n-C14:1) + Tetradecenoate (n-C14:1)  (extracellular space)

1643. MNXR102977_e
   H2O + Phosphatidylethanolamine (dihexadecanoyl, n-C16:0) -> H+ + Hexadecanoate (n-C16:0) + 2-Acyl-sn-glycero-3-phosphoethanolamine (n-C16:0)  (extracellular space)

1644. MNXR102978_e
   H2O + Phosphatidylethanolamine (dihexadec-9enoyl, n-C16:1) -> H+ + 2-Acyl-sn-glycero-3-phosphoethanolamine (n-C16:1) + Hexadecenoate (n-C16:1)  (extracellular space)

1645. MNXR102979_e
   H2O + Phosphatidylethanolamine (dioctadecanoyl, n-C18:0) -> H+ + Octadecanoate (n-C18:0) + 2-Acyl-sn-glycero-3-phosphoethanolamine (n-C18:0)  (extracellular space)

1646. MNXR102980_e
   H2O + Phosphatidylethanolamine (dioctadec-11-enoyl, n-C18:1) -> H+ + Octadecenoate (n-C18:1) + 2-Acyl-sn-glycero-3-phosphoethanolamine (n-C18:1)  (extracellular space)

1647. MNXR102983_e
   H2O + Phosphatidylglycerol (ditetradec-7-enoyl, n-C14:1) -> H+ + 2-Acyl-sn-glycero-3-phosphoglycerol (n-C14:1) + Tetradecenoate (n-C14:1)  (extracellular space)

1648. MNXR102989_e
   H2O + 1,2-didodecanoyl-sn-glycerol 3-phosphate -> H+ + Dodecanoate (n-C12:0) + 1-dodecanoyl-sn-glycerol 3-phosphate  (extracellular space)

1649. MNXR101141_e
   H2O + 1-dodecanoyl-sn-glycerol 3-phosphate -> H+ + Dodecanoate (n-C12:0) + Glycerol 3-phosphate  (extracellular space)
   Genes: Soil750|Soil750.peg.224

1650. MNXR102990_e
   H2O + 1,2-ditetradecanoyl-sn-glycerol 3-phosphate -> H+ + Tetradecanoate (n-C14:0) + 1-tetradecanoyl-sn-glycerol 3-phosphate  (extracellular space)

1651. MNXR101142_e
   H2O + 1-tetradecanoyl-sn-glycerol 3-phosphate -> H+ + Tetradecanoate (n-C14:0) + Glycerol 3-phosphate  (extracellular space)
   Genes: Soil750|Soil750.peg.224

1652. MNXR102991_e
   H2O + 1,2-ditetradec-7-enoyl-sn-glycerol 3-phosphate -> H+ + Tetradecenoate (n-C14:1) + 1-tetradec-7-enoyl-sn-glycerol 3-phosphate  (extracellular space)

1653. MNXR101143_e
   H2O + 1-tetradec-7-enoyl-sn-glycerol 3-phosphate -> H+ + Tetradecenoate (n-C14:1) + Glycerol 3-phosphate  (extracellular space)
   Genes: Soil750|Soil750.peg.224

1654. MNXR102992_e
   1,2-dihexadecanoyl-sn-glycerol 3-phosphate + H2O -> H+ + Hexadecanoate (n-C16:0) + 1-hexadecanoyl-sn-glycerol 3-phosphate  (extracellular space)

1655. MNXR101144_e
   H2O + 1-hexadecanoyl-sn-glycerol 3-phosphate -> H+ + Hexadecanoate (n-C16:0) + Glycerol 3-phosphate  (extracellular space)
   Genes: Soil750|Soil750.peg.224

1656. MNXR102993_e
   H2O + 1,2-dihexadec-9-enoyl-sn-glycerol 3-phosphate -> H+ + 1-hexadec-9-enoyl-sn-glycerol 3-phosphate + Hexadecenoate (n-C16:1)  (extracellular space)

1657. MNXR101145_e
   H2O + 1-hexadec-9-enoyl-sn-glycerol 3-phosphate -> H+ + Glycerol 3-phosphate + Hexadecenoate (n-C16:1)  (extracellular space)
   Genes: Soil750|Soil750.peg.224

1658. MNXR102994_e
   H2O + 1,2-dioctadecanoyl-sn-glycerol 3-phosphate -> H+ + Octadecanoate (n-C18:0) + 1-octadecanoyl-sn-glycerol 3-phosphate  (extracellular space)

1659. MNXR101146_e
   H2O + 1-octadecanoyl-sn-glycerol 3-phosphate -> H+ + Octadecanoate (n-C18:0) + Glycerol 3-phosphate  (extracellular space)
   Genes: Soil750|Soil750.peg.224

1660. MNXR102995_e
   H2O + 1,2-dioctadec-11-enoyl-sn-glycerol 3-phosphate -> H+ + Octadecenoate (n-C18:1) + 1-octadec-11-enoyl-sn-glycerol 3-phosphate  (extracellular space)

1661. MNXR101147_e
   H2O + 1-octadec-11-enoyl-sn-glycerol 3-phosphate -> H+ + Octadecenoate (n-C18:1) + Glycerol 3-phosphate  (extracellular space)
   Genes: Soil750|Soil750.peg.224

1662. MNXR100808_c
   Diphosphate + H2O -> H+ + 2 Phosphate  (cytosol)
   Genes: Soil750|Soil750.peg.2420 or Soil750|Soil750.peg.3614 or Soil750|Soil750.peg.3628

1663. MNXR103113_c
   Diphosphate + ATP -> Inorganic triphosphate + ADP  (cytosol)
   Genes: Soil750|Soil750.peg.3476 or Soil750|Soil750.peg.3615

1664. MNXR103114_c
   ATP + Phosphate -> Diphosphate + ADP  (cytosol)
   Genes: Soil750|Soil750.peg.3476

1665. MNXR103134_c
   H+ + NADH + Phenylpropanoate + O2 -> Cis-3-(3-carboxyethyl)-3,5-cyclohexadiene-1,2-diol + NAD+  (cytosol)
   Genes: Soil750|Soil750.peg.228

1666. MNXR97434_c
   Cis-3-(3-carboxyethyl)-3,5-cyclohexadiene-1,2-diol + NAD+ -> H+ + NADH + 3-(2,3-Dihydroxyphenyl)propanoate  (cytosol)

1667. MNXR100695_c
   O2 + 3-(2,3-Dihydroxyphenyl)propanoate -> H+ + 2-Hydroxy-6-oxonona-2,4-diene-1,9-dioate  (cytosol)

1668. MNXR138518_c
   2-Hydroxy-6-oxonona-2,4-diene-1,9-dioate + H2O -> H+ + Succinate + 2-Oxopent-4-enoate  (cytosol)
   Genes: Soil750|Soil750.peg.2439

1669. MNXR126136_c
   H2O + 2-Oxopent-4-enoate -> 4-Hydroxy-2-oxopentanoate  (cytosol)

1670. MNXR100679_c
   4-Hydroxy-2-oxopentanoate -> Pyruvate + Acetaldehyde  (cytosol)
   Genes: Soil750|Soil750.peg.4799

1671. MNXR103159_c
   Methanol + Hydrogen peroxide -> 2 H2O + Formaldehyde  (cytosol)
   Genes: Soil750|Soil750.peg.1955

1672. MNXR104240_c
   H+ + ATP + Sulfate -> Diphosphate + Adenosine 5'-phosphosulfate  (cytosol)
   Genes: Soil750|Soil750.peg.5655 and Soil750|Soil750.peg.5656

1673. MNXR95159_c
   Adenosine 5'-phosphosulfate + ATP -> H+ + 3'-Phosphoadenylyl sulfate + ADP  (cytosol)
   Genes: Soil750|Soil750.peg.3812

1674. MNXR104241_c
   H2O + ATP + GTP + Sulfate -> Diphosphate + Adenosine 5'-phosphosulfate + GDP + Phosphate  (cytosol)
   Genes: Soil750|Soil750.peg.5655 or Soil750|Soil750.peg.6626 or (Soil750|Soil750.peg.5655 and Soil750|Soil750.peg.5656) or (Soil750|Soil750.peg.5655 and Soil750|Soil750.peg.6855)

1675. MNXR101032_c
   L-Cysteate -> CO2 + Taurine  (cytosol)

1676. MNXR104834_c
   L-Allo-threonine -> Glycine + Acetaldehyde  (cytosol)
   Genes: Soil750|Soil750.peg.1419

1677. MNXR105042_c
   H2O + Undecaprenyl diphosphate -> H+ + Undecaprenyl phosphate + Phosphate  (cytosol)
   Genes: Soil750|Soil750.peg.3505 or Soil750|Soil750.peg.3658

1678. MNXR104630_c
   Ubiquinone-8 + FADH2 -> H+ + Ubiquinol-8 + FAD  (cytosol)
   Genes: (Soil750|Soil750.peg.6063 and Soil750|Soil750.peg.6062) or Soil750|Soil750.peg.3372 or Soil750|Soil750.peg.3370 or Soil750|Soil750.peg.6061

1679. MNXR141834_c
   3 H2O + GTP -> 3 H+ + Diphosphate + Formate + 2 5 Diamino 6 5 phosphoribosylamino 4 pyrimidineone  (cytosol)
   Genes: Soil750|Soil750.peg.4220 or Soil750|Soil750.peg.813

1680. MNXR141996_c
   H+ + H2O + 2 5 Diamino 6 5 phosphoribosylamino 4 pyrimidineone -> Ammonium + 5-Amino-6-(5'-phosphoribosylamino)uracil  (cytosol)
   Genes: Soil750|Soil750.peg.815 and Soil750|Soil750.peg.815

1681. MNXR100453_c
   H2O + GTP -> H+ + Formate + 7 8 Dihydroneopterin 3 triphosphate  (cytosol)
   Genes: Soil750|Soil750.peg.6347

1682. MNXR96455_c
   2 Hydrogen peroxide -> 2 H2O + O2  (cytosol)
   Genes: Soil750|Soil750.peg.1955 or Soil750|Soil750.peg.3022 or Soil750|Soil750.peg.5266 or Soil750|Soil750.peg.2685

1683. MNXR139064_c
   H+ + NADH + Dihydrobiopterin <-> Tetrahydrobiopterin + NAD+  (cytosol)
   Genes: Soil750|Soil750.peg.1436 or Soil750|Soil750.peg.5279

1684. MNXR139065_c
   H+ + NADPH + Dihydrobiopterin <-> NADP+ + Tetrahydrobiopterin  (cytosol)
   Genes: Soil750|Soil750.peg.1436 or Soil750|Soil750.peg.5279

1685. MNXR134508_c
   2 3 Dihydroxy 3 methylvalerate -> H2O + (S)-3-Methyl-2-oxopentanoate  (cytosol)
   Genes: Soil750|Soil750.peg.7210 or Soil750|Soil750.peg.532 or Soil750|Soil750.peg.5934

1686. MNXR138016_c
   Adenosylcobyric acid + 1 Aminopropan 2 ol <-> H2O + Adenosyl cobinamide  (cytosol)
   Genes: Soil750|Soil750.peg.1346

1687. MNXR95465_c
   ATP + Adenosyl cobinamide <-> H+ + ADP + Adenosyl cobinamide phosphate  (cytosol)
   Genes: Soil750|Soil750.peg.592

1688. MNXR110348_c
   GTP + Adenosyl cobinamide <-> H+ + GDP + Adenosyl cobinamide phosphate  (cytosol)
   Genes: Soil750|Soil750.peg.592

1689. MNXR138015_c
   ATP + Adenosylcobyric acid + 1 Aminopropan 2 ol <-> H+ + ADP + Phosphate + Adenosyl cobinamide  (cytosol)
   Genes: Soil750|Soil750.peg.593

1690. MNXR112905_c
   H+ + Malonate -> CO2 + Acetate  (cytosol)
   Genes: Soil750|Soil750.peg.4252 and Soil750|Soil750.peg.4254 and Soil750|Soil750.peg.4256 and Soil750|Soil750.peg.4255

1691. MNXR95628_c
   Chitobiose + H2O -> 2 N-Acetyl-D-glucosamine  (cytosol)
   Genes: Soil750|Soil750.peg.6436 or Soil750|Soil750.peg.4777 or Soil750|Soil750.peg.1887 or Soil750|Soil750.peg.7015 or Soil750|Soil750.peg.4868 or Soil750|Soil750.peg.7015 or Soil750|Soil750.peg.4594

1692. MNXR142315_c
   H+ + H2O + L 2 Lysophosphatidylethanolamine -> Octadecanoate (n-C18:0) + Glycerophosphoethanolamine  (cytosol)
   Genes: Soil750|Soil750.peg.2325

1693. MNXR138935_c
   H2O + GTP -> Formamidopyrimidine nucleoside triphosphate  (cytosol)
   Genes: Soil750|Soil750.peg.6347

1694. MNXR138966_c
   Fe2+ + Protoporphyrin <-> 2 H+ + Heme  (cytosol)
   Genes: Soil750|Soil750.peg.4652

1695. MNXR139885_c
   2 Hydrogen peroxide + Fe-coproporphyrin III <-> 2 CO2 + 4 H2O + Heme  (cytosol)
   Genes: Soil750|Soil750.peg.6046

1696. MNXR107913_c
   H+ + ALCTT + NADPH <-> NADP+ + 2 3 Dihydroxy isovalerate  (cytosol)
   Genes: Soil750|Soil750.peg.421

1697. MNXR106867_c
   2 3 Dihydroxy isovalerate -> H2O + 3-Methyl-2-oxobutanoate  (cytosol)
   Genes: Soil750|Soil750.peg.532 or Soil750|Soil750.peg.5934 or Soil750|Soil750.peg.7210

1698. MNXR96119_c
   ATP + GDP -> GTP + ADP  (cytosol)
   Genes: Soil750|Soil750.peg.754

1699. MNXR100088_c
   ATP + GDP -> Guanosine 3',5'-bis(diphosphate) + AMP  (cytosol)
   Genes: Soil750|Soil750.peg.1448

1700. MNXR103109_c
   Guanosine 3',5'-bis(diphosphate) + H2O -> Diphosphate + GDP  (cytosol)
   Genes: Soil750|Soil750.peg.5

1701. MNXR100457_c
   ATP + GTP -> AMP + Guanosine 3'-diphosphate 5'-triphosphate  (cytosol)
   Genes: Soil750|Soil750.peg.1448

1702. MNXR100094_c
   Guanosine 3'-diphosphate 5'-triphosphate + H2O -> H+ + Diphosphate + GTP  (cytosol)
   Genes: Soil750|Soil750.peg.4711

1703. MNXR100099_c
   Guanosine 3'-diphosphate 5'-triphosphate + H2O -> H+ + Guanosine 3',5'-bis(diphosphate) + Phosphate  (cytosol)
   Genes: Soil750|Soil750.peg.3614

1704. MNXR122012_c
   an [apo BCAA dehydrogenase E2 protein] N6-dihydrolipoyl-L-lysine + NAD+ <-> H+ + NADH + an [apo BCAA dehydrogenase E2 protein] N6-lipoyl-L-lysine  (cytosol)
   Genes: Soil750|Soil750.peg.845 or Soil750|Soil750.peg.843 or Soil750|Soil750.peg.844

1705. MNXR101935_c
   UDP + ATP -> UTP + ADP  (cytosol)
   Genes: Soil750|Soil750.peg.754

1706. MNXR111638_c
   2 GTP -> 2 Diphosphate + cyclic di-3',5'-guanylate  (cytosol)
   Genes: Soil750|Soil750.peg.560 or Soil750|Soil750.peg.2841 or Soil750|Soil750.peg.4952 or Soil750|Soil750.peg.5354 or Soil750|Soil750.peg.5429

1707. MNXR112477_c
   H2O + cyclic di-3',5'-guanylate -> H+ + 5-Phosphoguanylyl(3->5)guanosine  (cytosol)
   Genes: Soil750|Soil750.peg.990 or Soil750|Soil750.peg.1045 or Soil750|Soil750.peg.1600 or Soil750|Soil750.peg.2825 or Soil750|Soil750.peg.3045 or Soil750|Soil750.peg.3344 or Soil750|Soil750.peg.3699 or Soil750|Soil750.peg.3992 or Soil750|Soil750.peg.4085 or Soil750|Soil750.peg.4086 or Soil750|Soil750.peg.6100 or Soil750|Soil750.peg.6524 or Soil750|Soil750.peg.6857

1708. MNXR105262_c
   xylitol + NAD+ <-> H+ + NADH + D-Xylulose  (cytosol)
   Genes: Soil750|Soil750.peg.1176

1709. MNXR132633_c
   D-Xylose <-> D-Xylulose  (cytosol)
   Genes: Soil750|Soil750.peg.4890

1710. MNXR105253_c
   D-Xylopyranose <-> D-Xylulose  (cytosol)
   Genes: Soil750|Soil750.peg.4890

1711. MNXR113698_c
   2 ATP -> cyclic di-3',5'-adenylate + 2 Diphosphate  (cytosol)
   Genes: Soil750|Soil750.peg.6652

1712. RXN-19814_c
   cyclic di-3',5'-adenylate + H2O -> H+ + 5'-O-phosphonoadenylyl-(3'rarr5')-adenosine  (cytosol)
   Genes: Soil750|Soil750.peg.3126

1713. RXN-19815_c
   H2O + 5'-O-phosphonoadenylyl-(3'rarr5')-adenosine -> H+ + 2 AMP  (cytosol)
   Genes: Soil750|Soil750.peg.3954

1714. MNXR99987_c
   <->
   Genes: Soil750|Soil750.peg.1693

1715. MNXR116969_c
   H+ + NADH + Enoylglutaryl-[acp] methyl ester -> NAD+ + Glutaryl-[acp] methyl ester  (cytosol)
   Genes: Soil750|Soil750.peg.6358

1716. MNXR97906_c
   H+ + NADPH + Enoylglutaryl-[acp] methyl ester <-> NADP+ + Glutaryl-[acp] methyl ester  (cytosol)
   Genes: Soil750|Soil750.peg.6358

1717. MNXR112623_c
   2-dehydro-3-deoxy-D-arabinonate -> H2O + 2 5 Dioxopentanoate  (cytosol)
   Genes: Soil750|Soil750.peg.7208

1718. MNXR106443_c
   H2O + NADP+ + 2 5 Dioxopentanoate -> 2 H+ + 2-Oxoglutarate + NADPH  (cytosol)
   Genes: Soil750|Soil750.peg.7209 or Soil750|Soil750.peg.2517

1719. MNXR117621_c
   Chitobiose + H2O -> Acetate + β-D-glucosaminyl-(1→4)-N-acetyl-D-glucosamine  (cytosol)
   Genes: Soil750|Soil750.peg.1587

1720. MNXR117622_c
   H2O + β-D-glucosaminyl-(1→4)-N-acetyl-D-glucosamine -> 2 N-Acetyl-D-glucosamine + GLUCOSAMINE  (cytosol)
   Genes: Soil750|Soil750.peg.4142 or Soil750|Soil750.peg.6404

1721. MNXR116970_c
   H+ + NADH + Enoylpimeloyl-[acp] methyl ester -> Pimeloyl-[acyl-carrier protein] methyl ester + NAD+  (cytosol)
   Genes: Soil750|Soil750.peg.6358

1722. MNXR97945_c
   H+ + NADPH + Enoylpimeloyl-[acp] methyl ester <-> Pimeloyl-[acyl-carrier protein] methyl ester + NADP+  (cytosol)
   Genes: Soil750|Soil750.peg.6358

1723. MNXR114636_c
   2-dehydro-3-deoxy-L-rhamnonate + NAD+ -> H+ + NADH + 2,4-Diketo-3-deoxy-L-fuconate  (cytosol)
   Genes: Soil750|Soil750.peg.1003 or Soil750|Soil750.peg.7104

1724. MNXR106659_c
   NADP+ + Pretyrosine -> CO2 + NADPH + L-Tyrosine  (cytosol)
   Genes: Soil750|Soil750.peg.741

1725. MNXR103440_c
   all-trans-retinol + NADP+ <-> H+ + all-trans-retinal + NADPH  (cytosol)
   Genes: Soil750|Soil750.peg.2910

1726. MNXR103439_c
   all-trans-retinol + NAD+ <-> H+ + NADH + all-trans-retinal  (cytosol)
   Genes: Soil750|Soil750.peg.1175 or Soil750|Soil750.peg.1194 or Soil750|Soil750.peg.1176 or Soil750|Soil750.peg.7125 or Soil750|Soil750.peg.6160

1727. MNXR140180_c
   2 Cellobiose + H2O -> 2 D-glucopyranose  (cytosol)
   Genes: Soil750|Soil750.peg.6922

1728. MNXR120970_c
   2 H+ + 2 Hydrogen peroxide + Fe-coproporphyrin III -> 2 CO2 + 4 H2O + Protoheme  (cytosol)
   Genes: Soil750|Soil750.peg.6046

1729. MNXR100551_c
   L-3-HYDROXYACYL-COA + NAD+ <-> H+ + NADH + 3-KETOACYL-COA  (cytosol)
   Genes: Soil750|Soil750.peg.2335

1730. MNXR104718_c
   L-tartrate -> H2O + Oxaloacetate  (cytosol)
   Genes: Soil750|Soil750.peg.3606

1731. MNXR99561_c
   4 H+ + 4 Fe2+ + O2 -> 4 Fe3+ + 2 H2O  (cytosol)
   Genes: Soil750|Soil750.peg.1953 or Soil750|Soil750.peg.2962 or Soil750|Soil750.peg.2961

1732. MNXR95958_c
   H+ + Pretyrosine -> CO2 + H2O + L-Phenylalanine  (cytosol)
   Genes: Soil750|Soil750.peg.4689

1733. MNXR102650_c
   H+ + L-Phenylalanine -> CO2 + Phenethylamine  (cytosol)

1734. MNXR102461_c
   H2O + O2 + Phenethylamine -> Ammonium + Hydrogen peroxide + Phenylacetaldehyde  (cytosol)
   Genes: Soil750|Soil750.peg.5740

1735. MNXR95743_c
   H2O + Phenylacetaldehyde + NAD+ <-> 2 H+ + NADH + Phenylacetic acid  (cytosol)

1736. MNXR102315_c
   CoA + ATP + Phenylacetic acid -> Diphosphate + AMP + Phenylacetyl-CoA  (cytosol)
   Genes: Soil750|Soil750.peg.6372

1737. MNXR95742_c
   H2O + Phenylacetaldehyde + NADP+ <-> H+ + Phenylacetic acid + NADPH  (cytosol)
   Genes: Soil750|Soil750.peg.4582

1738. MNXR106649_c
   L-Phenylalanine -> 2 Ammonium + trans-cinnamate  (cytosol)
   Genes: Soil750|Soil750.peg.1065

1739. MNXR107408_c
   Phenylpropanoate + NAD+ <-> H+ + NADH + trans-cinnamate  (cytosol)
   Genes: Soil750|Soil750.peg.1200 or Soil750|Soil750.peg.3287 or Soil750|Soil750.peg.5234

1740. MNXR106753_c
   CoA + ATP + Propionate -> Diphosphate + AMP + Propanoyl-CoA  (cytosol)
   Genes: Soil750|Soil750.peg.5433

1741. MNXR96224_c
   CoA + 4-Hydroxybenzoate + ATP -> Diphosphate + AMP + 4 hydroxybenoyl CoA  (cytosol)
   Genes: Soil750|Soil750.peg.5433 or Soil750|Soil750.peg.2338

1742. MNXR105261_c
   NADP+ + xylitol <-> H+ + D-Xylopyranose + NADPH  (cytosol)
   Genes: Soil750|Soil750.peg.3021 or Soil750|Soil750.peg.5836

1743. MNXR115812_c
   D-Xylopyranose + NAD+ -> H+ + NADH + D-xylono-1,5-lactone  (cytosol)
   Genes: Soil750|Soil750.peg.2402 or Soil750|Soil750.peg.3109 or Soil750|Soil750.peg.1004 or Soil750|Soil750.peg.7081 or Soil750|Soil750.peg.2090 or Soil750|Soil750.peg.7194

1744. MNXR105257_c
   D-Xylopyranose + NADP+ <-> H+ + D-xylono-1,5-lactone + NADPH  (cytosol)
   Genes: Soil750|Soil750.peg.7194

1745. MNXR139130_c
   H2O + 4 Hydroxyphenylacetaldehyde + NAD+ -> 2 H+ + NADH + (4-hydroxyphenyl)acetate  (cytosol)
   Genes: Soil750|Soil750.peg.4582

1746. MNXR139131_c
   H2O + 4 Hydroxyphenylacetaldehyde + NADP+ <-> H+ + (4-hydroxyphenyl)acetate + NADPH  (cytosol)
   Genes: Soil750|Soil750.peg.4582

1747. MNXR97140_c
   N acetyl LL 2 6 diaminopimelate + H2O -> Acetate + LL-2,6-Diaminoheptanedioate  (cytosol)
   Genes: Soil750|Soil750.peg.5518

1748. MNXR94831_c
   3,4-dihydroxyphenylacetaldehyde + H2O + NAD+ -> 2 H+ + NADH + 3-4-Dihydroxyphenylacetate  (cytosol)
   Genes: Soil750|Soil750.peg.4582

1749. MNXR94839_c
   3,4-dihydroxyphenylacetaldehyde + H2O + NADP+ <-> H+ + NADPH + 3-4-Dihydroxyphenylacetate  (cytosol)
   Genes: Soil750|Soil750.peg.4582

1750. MNXR108427_c
   (R)-mandelate <-> (S)-mandelate  (cytosol)
   Genes: Soil750|Soil750.peg.1157

1751. MNXR115599_c
   2 R 3 Hydroxybutanoyl acyl carrier protein -> H2O + Crotonyl-ACPs  (cytosol)
   Genes: Soil750|Soil750.peg.5133

1752. MNXR122929_c
   H+ + NADH + Crotonyl-ACPs -> 2 Butyryl ACP + NAD+  (cytosol)
   Genes: Soil750|Soil750.peg.2692 or Soil750|Soil750.peg.6358

1753. MNXR109188_c
   3,4-dihydroxyphenylglycolaldehyde + H2O + NAD+ -> 2 H+ + NADH + 3,4-dihydroxymandelate  (cytosol)
   Genes: Soil750|Soil750.peg.4582

1754. MNXR109189_c
   3,4-dihydroxyphenylglycolaldehyde + H2O + NADP+ <-> H+ + 3,4-dihydroxymandelate + NADPH  (cytosol)
   Genes: Soil750|Soil750.peg.4582

1755. MNXR109196_c
   3-methoxy-4-hydroxyphenylglycolaldehyde + H2O + NAD+ -> 2 H+ + NADH + vanillyl mandelate  (cytosol)
   Genes: Soil750|Soil750.peg.4582

1756. MNXR109197_c
   3-methoxy-4-hydroxyphenylglycolaldehyde + H2O + NADP+ <-> H+ + vanillyl mandelate + NADPH  (cytosol)
   Genes: Soil750|Soil750.peg.4582

1757. MNXR113840_c
   NAD+ + (R,S)-2,3-butanediol <-> H+ + NADH + (S)-acetoin  (cytosol)
   Genes: Soil750|Soil750.peg.1175 or Soil750|Soil750.peg.1194 or Soil750|Soil750.peg.1176 or Soil750|Soil750.peg.7125 or Soil750|Soil750.peg.1068

1758. MNXR113841_c
   NAD+ + (R,S)-2,3-butanediol <-> H+ + NADH + R Acetoin  (cytosol)
   Genes: Soil750|Soil750.peg.3870 or Soil750|Soil750.peg.6241 or Soil750|Soil750.peg.6239 or Soil750|Soil750.peg.2402 or Soil750|Soil750.peg.3109 or Soil750|Soil750.peg.1004 or Soil750|Soil750.peg.2348 or Soil750|Soil750.peg.531 or Soil750|Soil750.peg.3974 or Soil750|Soil750.peg.805 or Soil750|Soil750.peg.1150 or Soil750|Soil750.peg.7081 or Soil750|Soil750.peg.6792 or Soil750|Soil750.peg.2090 or Soil750|Soil750.peg.3305 or Soil750|Soil750.peg.2237

1759. MNXR95419_c
   R Acetoin + NAD+ -> H+ + NADH + Diacetyl  (cytosol)
   Genes: Soil750|Soil750.peg.6241

1760. MNXR112524_c
   H+ + NADH + Diacetyl -> (S)-acetoin + NAD+  (cytosol)
   Genes: Soil750|Soil750.peg.3870 or Soil750|Soil750.peg.6241 or Soil750|Soil750.peg.6239 or Soil750|Soil750.peg.2402 or Soil750|Soil750.peg.3109 or Soil750|Soil750.peg.1004 or Soil750|Soil750.peg.2348 or Soil750|Soil750.peg.531 or Soil750|Soil750.peg.3974 or Soil750|Soil750.peg.805 or Soil750|Soil750.peg.1150 or Soil750|Soil750.peg.7081 or Soil750|Soil750.peg.6792 or Soil750|Soil750.peg.2090 or Soil750|Soil750.peg.3305 or Soil750|Soil750.peg.2237

1761. MNXR95421_c
   NADP+ + R Acetoin -> H+ + Diacetyl + NADPH  (cytosol)
   Genes: Soil750|Soil750.peg.6241

1762. MNXR95156_c
   H+ + L-2-aminoadipate + ATP + NADPH -> Diphosphate + AMP + NADP+ + (S)-2-amino-6-oxohexanoate  (cytosol)
   Genes: Soil750|Soil750.peg.1067

1763. MNXR108861_c
   H+ + alpha-Aminoadipoyl-S-acyl enzyme + NADPH <-> Holo-Lys2 + NADP+ + (S)-2-amino-6-oxohexanoate  (cytosol)
   Genes: Soil750|Soil750.peg.1067

1764. MNXR109173_c
   Holo-Lys2 + L-2-Aminoadipate adenylate <-> AMP + alpha-Aminoadipoyl-S-acyl enzyme  (cytosol)
   Genes: Soil750|Soil750.peg.1067

1765. MNXR121441_c
   cyclobis-(1rarr6)-alpha-nigerosyl + H2O -> alpha-isomaltosyl-(1rarr3)-isomaltose  (cytosol)
   Genes: Soil750|Soil750.peg.1623

1766. R11790_c
   alpha-isomaltosyl-(1rarr3)-isomaltose + H2O <-> 2 Isomaltose  (cytosol)
   Genes: Soil750|Soil750.peg.1623

1767. MNXR140712_c
   H2O + Isomaltose -> beta D Glucose + D-glucopyranose  (cytosol)
   Genes: Soil750|Soil750.peg.4393

1768. R11788_c
   cyclobis-(1rarr6)-alpha-nigerosyl + 2 H2O <-> 2 Isomaltose  (cytosol)
   Genes: Soil750|Soil750.peg.1623

1769. MNXR100722_c
   17beta-estradiol + NAD+ <-> H+ + NADH + estrone  (cytosol)
   Genes: Soil750|Soil750.peg.2402 or Soil750|Soil750.peg.3109 or Soil750|Soil750.peg.1004

1770. MNXR100715_c
   17beta-estradiol + NADP+ <-> H+ + estrone + NADPH  (cytosol)
   Genes: Soil750|Soil750.peg.2402 or Soil750|Soil750.peg.3109 or Soil750|Soil750.peg.1004

1771. MNXR107947_c
   L-2-aminoadipate + ATP <-> Diphosphate + L-2-Aminoadipate adenylate  (cytosol)
   Genes: Soil750|Soil750.peg.1067

1772. MNXR95866_c
   ATP + molybdopterin -> N-((R)-4-Phosphopantothenoyl)-L-cysteine + ADP  (cytosol)
   Genes: Soil750|Soil750.peg.3562 or Soil750|Soil750.peg.6468

1773. MNXR109194_c
   H2O + 3-Methoxy-4-hydroxyphenylacetaldehyde + NAD+ <-> H+ + NADH + homovanillate  (cytosol)
   Genes: Soil750|Soil750.peg.4582

1774. MNXR109195_c
   H2O + 3-Methoxy-4-hydroxyphenylacetaldehyde + NADP+ <-> H+ + homovanillate + NADPH  (cytosol)
   Genes: Soil750|Soil750.peg.4582

1775. MNXR139578_c
   2 H+ + 2,4,6-trinitrotoluene + 2 NADPH <-> 4-hydroxylamino-2,6-dinitrotoluene + H2O + 2 NADP+  (cytosol)
   Genes: Soil750|Soil750.peg.3683 or Soil750|Soil750.peg.3287 or Soil750|Soil750.peg.5234 or Soil750|Soil750.peg.3630

1776. MNXR139579_c
   2 H+ + 2 NADH + 2,4,6-trinitrotoluene <-> 4-hydroxylamino-2,6-dinitrotoluene + H2O + 2 NAD+  (cytosol)
   Genes: Soil750|Soil750.peg.3683 or Soil750|Soil750.peg.3287 or Soil750|Soil750.peg.5234 or Soil750|Soil750.peg.3630

1777. MNXR132760_c
   xylitol + NAD+ <-> H+ + NADH + D-Xylose  (cytosol)
   Genes: Soil750|Soil750.peg.3021 or Soil750|Soil750.peg.5836

1778. MNXR113736_c
   dihomocitrate <-> (-)threo-iso(homo)2citrate  (cytosol)
   Genes: Soil750|Soil750.peg.669

1779. MNXR96661_c
   H2O + cis-(Homo)2-aconitate <-> (-)threo-iso(homo)2citrate  (cytosol)
   Genes: Soil750|Soil750.peg.669

1780. MNXR104018_c
   dihomocitrate <-> H2O + cis-(Homo)2-aconitate  (cytosol)
   Genes: Soil750|Soil750.peg.669

1781. MNXR113737_c
   trihomocitrate <-> (-)threo-iso(homo)3citrate  (cytosol)
   Genes: Soil750|Soil750.peg.669

1782. MNXR113738_c
   H2O + cis-(Homo)3-aconitate <-> (-)threo-iso(homo)3citrate  (cytosol)
   Genes: Soil750|Soil750.peg.669

1783. MNXR104019_c
   trihomocitrate <-> H2O + cis-(Homo)3-aconitate  (cytosol)
   Genes: Soil750|Soil750.peg.669

1784. MNXR139818_c
   NADP+ + 2 L-Rhamnose <-> H+ + L-rhamnono-1,4-lactone + NADPH  (cytosol)
   Genes: Soil750|Soil750.peg.3870 or Soil750|Soil750.peg.531 or Soil750|Soil750.peg.7081 or Soil750|Soil750.peg.2090

1785. MNXR139832_c
   NAD+ + 2 L-Rhamnose <-> H+ + NADH + L-rhamnono-1,4-lactone  (cytosol)
   Genes: Soil750|Soil750.peg.3870 or Soil750|Soil750.peg.531 or Soil750|Soil750.peg.7081 or Soil750|Soil750.peg.2090

1786. MNXR114229_c
   (4R)-(-)-ipsdienol + NAD+ <-> H+ + NADH + ipsdienone  (cytosol)
   Genes: Soil750|Soil750.peg.5441

1787. MNXR114230_c
   (4R)-(-)-ipsdienol + NADP+ <-> H+ + ipsdienone + NADPH  (cytosol)
   Genes: Soil750|Soil750.peg.5441

1788. R12059_c
   ATP + Pyridinium-3,5-biscarboxylic acid mononucleotide <-> Diphosphate + 5-Carboxy-1-(5-O-phospho-beta-D-ribofuranosyl)pyridin-1-ium-3-carbonyl adenylate  (cytosol)
   Genes: Soil750|Soil750.peg.5886

1789. R12060_c
   [Protein]-L-cysteine + 5-Carboxy-1-(5-O-phospho-beta-D-ribofuranosyl)pyridin-1-ium-3-carbonyl adenylate <-> AMP + [Protein]-S-[5-carboxy-1-(5-O-phosphono-beta-D-ribofuranosyl)pyridin-1-ium-3-carbonyl]-L-cysteine  (cytosol)
   Genes: Soil750|Soil750.peg.5886

1790. R12061_c
   [Protein]-S-[5-carboxy-1-(5-O-phosphono-beta-D-ribofuranosyl)pyridin-1-ium-3-carbonyl]-L-cysteine <-> [Protein]-dehydroalanine + Pyridinium-3-carboxy-5-thiocarboxylic acid mononucleotide  (cytosol)
   Genes: Soil750|Soil750.peg.5886

1791. R12062_c
   ATP + [Protein]-L-cysteine + Pyridinium-3,5-biscarboxylic acid mononucleotide <-> Diphosphate + AMP + [Protein]-dehydroalanine + Pyridinium-3-carboxy-5-thiocarboxylic acid mononucleotide  (cytosol)
   Genes: Soil750|Soil750.peg.5886

1792. R12174_c
   H+ + NADH + (6E)-8-oxogeranial <-> cis-trans-Nepetalactol + NAD+  (cytosol)
   Genes: Soil750|Soil750.peg.5441

1793. R12175_c
   H+ + (6E)-8-oxogeranial + NADPH <-> cis-trans-Nepetalactol + NADP+  (cytosol)
   Genes: Soil750|Soil750.peg.5441

1794. MNXR138200_e
   0.5 O2 + Plastoquinol -> Plastoquinone + H2O  (extracellular space)

1795. MNXR138652_e
   3 H+ [cytosol] + H2O [cytosol] + NADPH [cytosol] + CO2 [extracellular space] + Plastoquinone [extracellular space] -> NADP+ [cytosol] + Bicarbonate [cytosol] + 3 H+ [extracellular space] + Plastoquinol [extracellular space]
   Genes: Soil750|Soil750.peg.5145 and Soil750|Soil750.peg.5148 and Soil750|Soil750.peg.5149 and Soil750|Soil750.peg.5150 and Soil750|Soil750.peg.5151 and Soil750|Soil750.peg.5152 and Soil750|Soil750.peg.5155

1796. MNXR99585_c
   2 H+ + Hydrogen peroxide + 2 [4Fe-4S] iron-sulfur cluster -> 2 Fe3+ + 2 H2O + 2 [3Fe-4S] damaged iron-sulfur cluster  (cytosol)
   Genes: none (spontaneous)

1797. MNXR99587_c
   Fe2+ + [3Fe-4S] damaged iron-sulfur cluster -> [4Fe-4S] iron-sulfur cluster  (cytosol)
   Genes: Soil750|Soil750.peg.6193

1798. MNXR138350_c
   H2O + Sucrose 6-phosphate -> D-Glucose 6-phosphate + D-Fructose  (cytosol)
   Genes: Soil750|Soil750.peg.1227

1799. MNXR138046_c
   D-Mannose + ATP -> H+ + ADP + D-Mannose 6-phosphate  (cytosol)

1800. MNXR138622_c
   H2O + D-Mannose 6-phosphate -> D-Mannose + Phosphate  (cytosol)
   Genes: Soil750|Soil750.peg.1440 or Soil750|Soil750.peg.4554 or Soil750|Soil750.peg.6105

1801. MNXR103419_c
   H2O + Raffinose -> Sucrose + D-Galactose  (cytosol)
   Genes: Soil750|Soil750.peg.917

1802. MNXR138841_c
   Sucrose + H2O -> D-Glucose + D-Fructose  (cytosol)
   Genes: Soil750|Soil750.peg.1227

1803. MNXR139979_c
   Sucrose + H2O -> β-D-fructofuranose + D-glucopyranose  (cytosol)
   Genes: Soil750|Soil750.peg.1227

1804. MNXR140540_c
   2 Sucrose + ATP <-> H+ + ADP + 2 Sucrose 6-phosphate  (cytosol)
   Genes: Soil750|Soil750.peg.615 or Soil750|Soil750.peg.917 or Soil750|Soil750.peg.3832 or Soil750|Soil750.peg.4088

1805. MNXR139974_c
   H2O + 2 Sucrose 6-phosphate -> β-D-fructofuranose + Beta D glucose 6 phosphate  (cytosol)
   Genes: Soil750|Soil750.peg.1227 or Soil750|Soil750.peg.1241 or Soil750|Soil750.peg.1243 or Soil750|Soil750.peg.3380 or Soil750|Soil750.peg.3384

1806. MNXR138738_c
   H2O + Raffinose -> Melibiose + D-Fructose  (cytosol)
   Genes: Soil750|Soil750.peg.1227

1807. MNXR95728_c
   H+ + NADH + Butanal <-> n Butanol + NAD+  (cytosol)
   Genes: Soil750|Soil750.peg.2956 or Soil750|Soil750.peg.4534

1808. MNXR95729_c
   n Butanol + NADP+ <-> H+ + Butanal + NADPH  (cytosol)
   Genes: Soil750|Soil750.peg.1559 or Soil750|Soil750.peg.2237 or Soil750|Soil750.peg.5301

1809. MNXR100010_c
   Stachyose + H2O -> D-Galactose + Raffinose  (cytosol)
   Genes: Soil750|Soil750.peg.4495 or Soil750|Soil750.peg.7173 or Soil750|Soil750.peg.6256 or Soil750|Soil750.peg.2576 or Soil750|Soil750.peg.917 or Soil750|Soil750.peg.3832 or Soil750|Soil750.peg.3834 or Soil750|Soil750.peg.615 or Soil750|Soil750.peg.6250 or Soil750|Soil750.peg.3830 or Soil750|Soil750.peg.4088

1810. MNXR139103_c
   H2O + Raffinose -> Melibiose + D-Fructose  (cytosol)
   Genes: Soil750|Soil750.peg.1237 or Soil750|Soil750.peg.3380 or Soil750|Soil750.peg.1241 or Soil750|Soil750.peg.1243 or Soil750|Soil750.peg.1227 or Soil750|Soil750.peg.3384 or Soil750|Soil750.peg.1236

1811. MNXR122225_c
   2 Raffinose -> Stachyose + 2 Sucrose  (cytosol)
   Genes: Soil750|Soil750.peg.1771

1812. MNXR118282_c
   H+ + Phosphate + a [pyruvate,phosphate dikinase]-phospho-L-threonine -> Diphosphate + a [pyruvate,phosphate dikinase]-L-threonine  (cytosol)
   Genes: Soil750|Soil750.peg.969

1813. MNXR118283_c
   ADP + a [pyruvate,phosphate dikinase]-L-threonine -> H+ + AMP + a [pyruvate,phosphate dikinase]-phospho-L-threonine  (cytosol)
   Genes: Soil750|Soil750.peg.969

1814. MNXR104760_c
   NADP+ + dTDP-beta-L-rhamnose <-> H+ + dTDP 4 oxo L rhamnose + NADPH  (cytosol)
   Genes: Soil750|Soil750.peg.4600

1815. MNXR113555_c
   H+ + NADH + dTDP 4 oxo L rhamnose -> dTDP-L-pneumose + NAD+  (cytosol)
   Genes: Soil750|Soil750.peg.177

1816. MNXR107719_c
   NADP+ + dTDP-L-pneumose <-> H+ + dTDP 4 oxo L rhamnose + NADPH  (cytosol)
   Genes: Soil750|Soil750.peg.369

1817. MNXR113636_c
   dTDP-L-pneumose <-> dTDP-beta-L-rhamnose  (cytosol)
   Genes: Soil750|Soil750.peg.2848 or Soil750|Soil750.peg.5783

1818. MNXR122956_c
   H+ + Malonate-Decarboxylases-Malonyl-Form -> CO2 + Malonate-Decarboxylases-Acetyl-Form  (cytosol)
   Genes: Soil750|Soil750.peg.4255

1819. MNXR122955_c
   Malonate + Malonate-Decarboxylases-Acetyl-Form -> Acetate + Malonate-Decarboxylases-Malonyl-Form  (cytosol)
   Genes: Soil750|Soil750.peg.4252

1820. MNXR107197_c
   testosterone + NAD+ <-> H+ + NADH + androst-4-ene-3,17-dione  (cytosol)
   Genes: Soil750|Soil750.peg.2402 or Soil750|Soil750.peg.3109 or Soil750|Soil750.peg.1004

1821. MNXR107199_c
   H+ + androst-4-ene-3,17-dione + NADPH -> testosterone + NADP+  (cytosol)
   Genes: Soil750|Soil750.peg.2402 or Soil750|Soil750.peg.3109 or Soil750|Soil750.peg.1004